A KEGG organism pathway
Organism: Rubrobacter xylanophilus (Prokaryotes > Bacteria > Actinomycetota > Rubrobacter) (part 1 of 2)
Derived from the reference map by orthology, which does not show that the pathway is active here.

[Reaction sequence 1]
(1) Cob(II)yrinate a,c diamide => Adenosyl cobyrinate a,c diamide. 2 ATP + 2 Cob(II)yrinate a,c diamide + [Reduced NADPH---hemoprotein reductase] <=> 2 Triphosphate + 2 Adenosyl cobyrinate a,c diamide + [Oxidized NADPH---hemoprotein reductase] (R12184, EC 2.5.1.17). Catalysed by cob(I)alamin adenosyltransferase: Rxyl_0212; cob(I)alamin adenosyltransferase: Rxyl_0637.
(2) Adenosyl cobyrinate a,c diamide => Adenosyl cobyrinate hexaamide. Adenosyl cobyrinate a,c diamide + 4 L-Glutamine + 4 ATP + 4 H2O <=> Adenosyl cobyrinate hexaamide + 4 L-Glutamate + 4 Orthophosphate + 4 ADP (R05225, EC 6.3.5.10). Catalysed by adenosylcobyric acid synthase: Rxyl_0634.
(3) Adenosyl cobyrinate hexaamide => Adenosyl cobinamide. ATP + Adenosyl cobyrinate hexaamide + (R)-1-Aminopropan-2-ol <=> ADP + Orthophosphate + Adenosyl cobinamide (R07302, EC 6.3.1.10). Catalysed by adenosylcobinamide-phosphate synthase: Rxyl_0649.
(4) Adenosyl cobinamide => Adenosyl cobinamide phosphate. Adenosyl cobinamide + ATP <=> Adenosyl cobinamide phosphate + ADP (R05221, EC 2.7.1.156). Catalysed by adenosylcobinamide kinase / adenosylcobinamide-phosphate guanylyltransferase: Rxyl_0652. Alternatively: Adenosyl cobinamide + GTP <=> Adenosyl cobinamide phosphate + GDP (R06558, EC 2.7.1.156). Catalysed by adenosylcobinamide kinase / adenosylcobinamide-phosphate guanylyltransferase: Rxyl_0652.
* Alternative to steps 3-4: Adenosyl cobyrinate hexaamide => Adenosyl cobinamide phosphate. Adenosyl cobyrinate hexaamide + D-1-Aminopropan-2-ol O-phosphate + ATP <=> Adenosyl cobinamide phosphate + ADP + Orthophosphate (R06529, EC 6.3.1.10). Catalysed by adenosylcobinamide-phosphate synthase: Rxyl_0649.
(5) Adenosyl cobinamide phosphate => Adenosine-GDP-cobinamide. Adenosyl cobinamide phosphate + GTP <=> Adenosine-GDP-cobinamide + Diphosphate (R05222, EC 2.7.7.62). Catalysed by adenosylcobinamide kinase / adenosylcobinamide-phosphate guanylyltransferase: Rxyl_0652.
(6) New starting compound: Dimethylbenzimidazole => N1-(5-Phospho-alpha-D-ribosyl)-5,6-dimethylbenzimidazole. Nicotinate D-ribonucleotide + Dimethylbenzimidazole <=> Nicotinate + N1-(5-Phospho-alpha-D-ribosyl)-5,6-dimethylbenzimidazole + H+ (R04148, EC 2.4.2.21). Catalysed by nicotinate-nucleotide--dimethylbenzimidazole phosphoribosyltransferase: Rxyl_0647.
(7) N1-(5-Phospho-alpha-D-ribosyl)-5,6-dimethylbenzimidazole => alpha-Ribazole. N1-(5-Phospho-alpha-D-ribosyl)-5,6-dimethylbenzimidazole + H2O <=> alpha-Ribazole + Orthophosphate (R04594, EC 3.1.3.73). Catalysed by alpha-ribazole phosphatase: Rxyl_0651.
(8) Adenosine-GDP-cobinamide + alpha-Ribazole => Cobamide coenzyme. Cobamide coenzyme + GMP <=> Adenosine-GDP-cobinamide + alpha-Ribazole (R05223, EC 2.7.8.26). Catalysed by adenosylcobinamide-GDP ribazoletransferase: Rxyl_0648.

[Reaction sequence 2]
(1) UMP <=> UDP. ATP + UMP <=> ADP + UDP (R00158, EC 2.7.4.22). Catalysed by uridylate kinase: Rxyl_1400.
(2) UDP <=> UTP. ATP + UDP <=> ADP + UTP (R00156, EC 2.7.4.6). Catalysed by nucleoside-diphosphate kinase: Rxyl_1532.
(3) UTP => CTP. ATP + UTP + Ammonia <=> ADP + Orthophosphate + CTP (R00571, EC 6.3.4.2). Catalysed by CTP synthase: Rxyl_1448. Alternatively: ATP + UTP + L-Glutamine + H2O <=> ADP + Orthophosphate + CTP + L-Glutamate (R00573, EC 6.3.4.2). Catalysed by CTP synthase: Rxyl_1448.
(4) CTP <=> CDP. ATP + CDP <=> ADP + CTP (R00570, EC 2.7.4.6). Catalysed by nucleoside-diphosphate kinase: Rxyl_1532.

[Reaction sequence 3]
(1) L-Aspartate => Iminoaspartate. L-Aspartate + Oxygen <=> Iminoaspartate + Hydrogen peroxide (R00481, EC 1.4.3.16). Catalysed by L-aspartate oxidase: Rxyl_0107.
(2) Iminoaspartate => Quinolinate. Quinolinate + 2 H2O + Orthophosphate <=> Iminoaspartate + Glycerone phosphate (R04292, EC 2.5.1.72). Catalysed by quinolinate synthase: Rxyl_0105.
(3) Quinolinate => Nicotinate D-ribonucleotide. Nicotinate D-ribonucleotide + Diphosphate + CO2 <=> Quinolinate + 5-Phospho-alpha-D-ribose 1-diphosphate (R03348, EC 2.4.2.19). Catalysed by nicotinate-nucleotide pyrophosphorylase (carboxylating): Rxyl_0106.
(4) Nicotinate D-ribonucleotide => Deamino-NAD+. ATP + Nicotinate D-ribonucleotide <=> Diphosphate + Deamino-NAD+ (R03005, EC 2.7.7.18). Catalysed by nicotinate-nucleotide adenylyltransferase: Rxyl_1522.
(5) Deamino-NAD+ => NAD+. ATP + Deamino-NAD+ + L-Glutamine + H2O <=> AMP + Diphosphate + NAD+ + L-Glutamate (R00257, EC 6.3.5.1). Catalysed by NAD+ synthase (glutamine-hydrolysing): Rxyl_2763.

[Reaction sequence 4]
(1) Pantothenate => D-4'-Phosphopantothenate. ATP + Pantothenate <=> ADP + D-4'-Phosphopantothenate (R03018, EC 2.7.1.33). Catalysed by type III pantothenate kinase: Rxyl_2182.
(2) D-4'-Phosphopantothenate => (R)-4'-Phosphopantothenoyl-L-cysteine. CTP + D-4'-Phosphopantothenate + L-Cysteine <=> CMP + Diphosphate + (R)-4'-Phosphopantothenoyl-L-cysteine (R04231, EC 6.3.2.5). Catalysed by phosphopantothenoylcysteine decarboxylase / phosphopantothenate---cysteine ligase: Rxyl_1471.
(3) (R)-4'-Phosphopantothenoyl-L-cysteine => Pantetheine 4'-phosphate. (R)-4'-Phosphopantothenoyl-L-cysteine <=> Pantetheine 4'-phosphate + CO2 (R03269, EC 4.1.1.36). Catalysed by phosphopantothenoylcysteine decarboxylase / phosphopantothenate---cysteine ligase: Rxyl_1471.
(4) Pantetheine 4'-phosphate => Dephospho-CoA. ATP + Pantetheine 4'-phosphate <=> Diphosphate + Dephospho-CoA (R03035, EC 2.7.7.3). Catalysed by pantetheine-phosphate adenylyltransferase: Rxyl_1373.
(5) Dephospho-CoA => CoA. ATP + Dephospho-CoA <=> ADP + CoA (R00130, EC 2.7.1.24). Catalysed by dephospho-CoA kinase: Rxyl_2023.

[Reaction sequence 5]
(1) IMP => N6-(1,2-Dicarboxyethyl)-AMP. GTP + IMP + L-Aspartate <=> GDP + Orthophosphate + N6-(1,2-Dicarboxyethyl)-AMP (R01135, EC 6.3.4.4). Catalysed by adenylosuccinate synthase: Rxyl_0990.
(2) N6-(1,2-Dicarboxyethyl)-AMP => AMP. N6-(1,2-Dicarboxyethyl)-AMP <=> Fumarate + AMP (R01083, EC 4.3.2.2). Catalysed by adenylosuccinate lyase: Rxyl_0992.
(3) AMP => ADP. ATP + AMP <=> 2 ADP (R00127, EC 2.7.4.3). Catalysed by adenylate kinase: Rxyl_2134.
(4) ADP => ATP. ATP + NDP <=> ADP + Nucleoside triphosphate (R00331, EC 2.7.4.6). Catalysed by nucleoside-diphosphate kinase: Rxyl_1532.

[Reaction sequence 6]
(1) Tetrahydrofolate => 5,10-Methylenetetrahydrofolate. 5,10-Methylenetetrahydrofolate + Glycine + H2O <=> Tetrahydrofolate + L-Serine (R00945, EC 2.1.2.1). Catalysed by glycine hydroxymethyltransferase: Rxyl_0469, Rxyl_1649.
(2) 5,10-Methylenetetrahydrofolate <=> 5,10-Methenyltetrahydrofolate. 5,10-Methylenetetrahydrofolate + NADP+ <=> 5,10-Methenyltetrahydrofolate + NADPH (R01220, EC 1.5.1.5). Catalysed by methylenetetrahydrofolate dehydrogenase (NADP+) / methenyltetrahydrofolate cyclohydrolase: Rxyl_0827, Rxyl_1566, Rxyl_2517.
(3) 5,10-Methenyltetrahydrofolate <=> 10-Formyltetrahydrofolate. 5,10-Methenyltetrahydrofolate + H2O <=> 10-Formyltetrahydrofolate + H+ (R01655, EC 3.5.4.9). Catalysed by methylenetetrahydrofolate dehydrogenase (NADP+) / methenyltetrahydrofolate cyclohydrolase: Rxyl_0827, Rxyl_1566, Rxyl_2517.
(4) 10-Formyltetrahydrofolate => Tetrahydrofolate. Tetrahydrofolate + Formate + ATP <=> ADP + Orthophosphate + 10-Formyltetrahydrofolate (R00943, EC 6.3.4.3). Catalysed by formate--tetrahydrofolate ligase: Rxyl_0766, Rxyl_1568, Rxyl_2519.

[Reaction sequence 7]
(1) Octanoyl-[acp] => [Lipoyl-carrier protein E2]-N6-octanoyl-L-lysine. Octanoyl-[acp] + Lipoyl-carrier protein E2 <=> [Lipoyl-carrier protein E2]-N6-octanoyl-L-lysine + Acyl-carrier protein (R12427, EC 2.3.1.181). Catalysed by lipoyl(octanoyl) transferase: Rxyl_2547.
(2) [Lipoyl-carrier protein E2]-N6-octanoyl-L-lysine => Enzyme N6-(dihydrolipoyl)lysine. [Lipoyl-carrier protein E2]-N6-octanoyl-L-lysine + [Fe-S] cluster scaffold protein carrying a [4Fe-4S]2+ cluster + 2 S-Adenosyl-L-methionine + 2 Reduced [2Fe-2S] ferredoxin + 8 H+ <=> Enzyme N6-(dihydrolipoyl)lysine + [Fe-S] cluster scaffold protein + 2 Hydrogen sulfide + 4 Fe2+ + 2 L-Methionine + 2 5'-Deoxyadenosine + 2 Oxidized [2Fe-2S] ferredoxin (R12423, EC 2.8.1.8). Catalysed by lipoyl synthase: Rxyl_2548.
(3) From the substrate of step 1: Octanoyl-[acp] => [Glycine cleavage system H]-N6-octanoyl-L-lysine. Octanoyl-[acp] + Glycine cleavage system H <=> [Glycine cleavage system H]-N6-octanoyl-L-lysine + Acyl-carrier protein (R12428, EC 2.3.1.181). Catalysed by lipoyl(octanoyl) transferase: Rxyl_2547.
(4) [Glycine cleavage system H]-N6-octanoyl-L-lysine => Dihydrolipoylprotein. [Glycine cleavage system H]-N6-octanoyl-L-lysine + [Fe-S] cluster scaffold protein carrying a [4Fe-4S]2+ cluster + 2 S-Adenosyl-L-methionine + 2 Reduced [2Fe-2S] ferredoxin + 8 H+ <=> Dihydrolipoylprotein + [Fe-S] cluster scaffold protein + 2 Hydrogen sulfide + 4 Fe2+ + 2 L-Methionine + 2 5'-Deoxyadenosine + 2 Oxidized [2Fe-2S] ferredoxin (R12424, EC 2.8.1.8). Catalysed by lipoyl synthase: Rxyl_2548.

[Reaction sequence 8 (genes listed for only part of it)]
(1) Uroporphyrinogen III => Precorrin 2. 2 S-Adenosyl-L-methionine + Uroporphyrinogen III <=> 2 S-Adenosyl-L-homocysteine + Precorrin 2 (R03194, EC 2.1.1.107). Catalysed by uroporphyrinogen III methyltransferase / synthase: Rxyl_1977.
(2) Precorrin 2 => Sirohydrochlorin. Precorrin 2 + NAD+ <=> Sirohydrochlorin + NADH + H+ (R03947, EC 1.3.1.76). Catalysed by precorrin-2 dehydrogenase: Rxyl_1980.
(3) Sirohydrochlorin => Cobalt-sirohydrochlorin. Sirohydrochlorin + Cobalt ion <=> Cobalt-sirohydrochlorin + 2 H+ (R05807, EC 4.99.1.3). Catalysed by sirohydrochlorin cobaltochelatase: Rxyl_0646, Rxyl_1131.
(4) Cobalt-sirohydrochlorin => Cobalt-factor III. Cobalt-sirohydrochlorin + S-Adenosyl-L-methionine <=> Cobalt-factor III + S-Adenosyl-L-homocysteine (R05808, EC 2.1.1.151). Catalysed by precorrin-2/cobalt-factor-2 C20-methyltransferase: Rxyl_0639.
(5) Cobalt-factor III => Cobalt-precorrin 4. S-Adenosyl-L-methionine + Cobalt-factor III + Reduced acceptor <=> S-Adenosyl-L-homocysteine + Cobalt-precorrin 4 + Acceptor (R11580, EC 2.1.1.272). Catalysed by cobalt-precorrin 5A hydrolase / cobalt-factor III methyltransferase / precorrin-3B C17-methyltransferase: Rxyl_0643.
(6) Cobalt-precorrin 4 => Cobalt-precorrin 5A. Cobalt-precorrin 4 + S-Adenosyl-L-methionine <=> Cobalt-precorrin 5A + S-Adenosyl-L-homocysteine (R05810, EC 2.1.1.271). Catalysed by precorrin-4/cobalt-precorrin-4 C11-methyltransferase: Rxyl_0640.
(7) Cobalt-precorrin 5A => Cobalt-precorrin 5B. Cobalt-precorrin 5A + H2O <=> Cobalt-precorrin 5B + Acetaldehyde (R07772, EC 3.7.1.12). Catalysed by cobalt-precorrin 5A hydrolase / cobalt-factor III methyltransferase / precorrin-3B C17-methyltransferase: Rxyl_0643.
(8) Cobalt-precorrin 5B => Cobalt-precorrin 6. Cobalt-precorrin 5B + S-Adenosyl-L-methionine <=> Cobalt-precorrin 6 + S-Adenosyl-L-homocysteine (R07773, EC 2.1.1.195). Catalysed by cobalt-precorrin-5B (C1)-methyltransferase: Rxyl_0641.
(9) Cobalt-precorrin 6 => Cobalt-dihydro-precorrin 6. Reaction R05812. No gene is listed for this step.
(10) Cobalt-dihydro-precorrin 6 => Cobalt-precorrin 7. Cobalt-dihydro-precorrin 6 + S-Adenosyl-L-methionine <=> Cobalt-precorrin 7 + S-Adenosyl-L-homocysteine + CO2 (R07774, EC 2.1.1.196). Catalysed by precorrin-6B C5,15-methyltransferase / cobalt-precorrin-6B C5,C15-methyltransferase: Rxyl_0642.
(11) Cobalt-precorrin 7 => Cobalt-precorrin 8. Cobalt-precorrin 7 + S-Adenosyl-L-methionine <=> Cobalt-precorrin 8 + S-Adenosyl-L-homocysteine (R07775, EC 2.1.1.289). Catalysed by precorrin-6B C5,15-methyltransferase / cobalt-precorrin-6B C5,C15-methyltransferase: Rxyl_0642.
(12) Cobalt-precorrin 8 <=> Cobyrinate (R05814, EC 5.4.99.60). Catalysed by precorrin-8X/cobalt-precorrin-8 methylmutase: Rxyl_0645.
(13) Cobyrinate => Cob(II)yrinate a,c diamide. Cobyrinate + 2 L-Glutamine + 2 ATP + 2 H2O <=> Cob(II)yrinate a,c diamide + 2 L-Glutamate + 2 ADP + 2 Orthophosphate (R05815, EC 6.3.5.11). Catalysed by cobyrinic acid a,c-diamide synthase: Rxyl_0638.

[Reaction sequence 9 (genes listed for only part of it)]
(1) GTP => 2,5-Diamino-6-(5-phospho-D-ribosylamino)pyrimidin-4(3H)-one. GTP + 4 H2O <=> Formate + 2,5-Diamino-6-(5-phospho-D-ribosylamino)pyrimidin-4(3H)-one + 2 Orthophosphate (R00425, EC 3.5.4.25). Catalysed by GTP cyclohydrolase II: Rxyl_1780; 3,4-dihydroxy 2-butanone 4-phosphate synthase / GTP cyclohydrolase II: Rxyl_0381, Rxyl_1366.
(2) 2,5-Diamino-6-(5-phospho-D-ribosylamino)pyrimidin-4(3H)-one => 5-Amino-6-(5'-phosphoribosylamino)uracil. 2,5-Diamino-6-(5-phospho-D-ribosylamino)pyrimidin-4(3H)-one + H2O <=> 5-Amino-6-(5'-phosphoribosylamino)uracil + Ammonia (R03459, EC 3.5.4.26). Catalysed by diaminohydroxyphosphoribosylaminopyrimidine deaminase / 5-amino-6-(5-phosphoribosylamino)uracil reductase: Rxyl_1364.
(3) 5-Amino-6-(5'-phosphoribosylamino)uracil => 5-Amino-6-(5'-phospho-D-ribitylamino)uracil. 5-Amino-6-(5'-phospho-D-ribitylamino)uracil + NADP+ <=> 5-Amino-6-(5'-phosphoribosylamino)uracil + NADPH + H+ (R03458, EC 1.1.1.193). Catalysed by diaminohydroxyphosphoribosylaminopyrimidine deaminase / 5-amino-6-(5-phosphoribosylamino)uracil reductase: Rxyl_1364.
(4) 5-Amino-6-(5'-phospho-D-ribitylamino)uracil => 5-Amino-6-(1-D-ribitylamino)uracil. Reaction R07280. No gene is listed for this step.
(5) New starting compound: D-Ribulose 5-phosphate => L-3,4-Dihydroxybutan-2-one 4-phosphate. D-Ribulose 5-phosphate <=> L-3,4-Dihydroxybutan-2-one 4-phosphate + Formate (R07281, EC 4.1.99.12). Catalysed by 3,4-dihydroxy 2-butanone 4-phosphate synthase / GTP cyclohydrolase II: Rxyl_0381, Rxyl_1366.
(6) 5-Amino-6-(1-D-ribitylamino)uracil + L-3,4-Dihydroxybutan-2-one 4-phosphate => 6,7-Dimethyl-8-(D-ribityl)lumazine. 5-Amino-6-(1-D-ribitylamino)uracil + L-3,4-Dihydroxybutan-2-one 4-phosphate <=> 6,7-Dimethyl-8-(D-ribityl)lumazine + 2 H2O + Orthophosphate (R04457, EC 2.5.1.78). Catalysed by 6,7-dimethyl-8-ribityllumazine synthase: Rxyl_1367.
(7) 6,7-Dimethyl-8-(D-ribityl)lumazine => Riboflavin. 2 6,7-Dimethyl-8-(D-ribityl)lumazine <=> Riboflavin + 5-Amino-6-(1-D-ribitylamino)uracil (R00066, EC 2.5.1.9). Catalysed by riboflavin synthase: Rxyl_1365.
(8) Riboflavin => FMN. ATP + Riboflavin <=> ADP + FMN (R00549, EC 2.7.1.26). Catalysed by riboflavin kinase / FMN adenylyltransferase: Rxyl_1416.
(9) FMN => FAD. ATP + FMN <=> Diphosphate + FAD (R00161, EC 2.7.7.2). Catalysed by riboflavin kinase / FMN adenylyltransferase: Rxyl_1416.

[Reaction sequence 10 (genes listed for only part of it)]
(1) Chorismate <=> Isochorismate (R01717, EC 5.4.4.2). Catalysed by menaquinone-specific isochorismate synthase: Rxyl_2897.
(2) Isochorismate => 2-Succinyl-5-enolpyruvyl-6-hydroxy-3-cyclohexene-1-carboxylate. Isochorismate + 2-Oxoglutarate <=> 2-Succinyl-5-enolpyruvyl-6-hydroxy-3-cyclohexene-1-carboxylate + CO2 (R08165, EC 2.2.1.9). Catalysed by 2-succinyl-5-enolpyruvyl-6-hydroxy-3-cyclohexene-1-carboxylate synthase: Rxyl_2896.
(3) 2-Succinyl-5-enolpyruvyl-6-hydroxy-3-cyclohexene-1-carboxylate => (1R,6R)-6-Hydroxy-2-succinylcyclohexa-2,4-diene-1-carboxylate. 2-Succinyl-5-enolpyruvyl-6-hydroxy-3-cyclohexene-1-carboxylate <=> (1R,6R)-6-Hydroxy-2-succinylcyclohexa-2,4-diene-1-carboxylate + Pyruvate (R08166, EC 4.2.99.20). Catalysed by 2-succinyl-6-hydroxy-2,4-cyclohexadiene-1-carboxylate synthase: Rxyl_2894.
(4) (1R,6R)-6-Hydroxy-2-succinylcyclohexa-2,4-diene-1-carboxylate => 2-Succinylbenzoate. 2-Succinylbenzoate + H2O <=> (1R,6R)-6-Hydroxy-2-succinylcyclohexa-2,4-diene-1-carboxylate (R04031, EC 4.2.1.113). Catalysed by o-succinylbenzoate synthase: Rxyl_2892.
(5) 2-Succinylbenzoate => 2-Succinylbenzoyl-CoA. ATP + 2-Succinylbenzoate + CoA <=> AMP + Diphosphate + 2-Succinylbenzoyl-CoA (R04030, EC 6.2.1.26). Catalysed by o-succinylbenzoate---CoA ligase: Rxyl_2891.
(6) 2-Succinylbenzoyl-CoA => 1,4-Dihydroxy-2-naphthoyl-CoA. 2-Succinylbenzoyl-CoA <=> 1,4-Dihydroxy-2-naphthoyl-CoA + H2O (R07263, EC 4.1.3.36). Catalysed by naphthoate synthase: Rxyl_2893.
(7) 1,4-Dihydroxy-2-naphthoyl-CoA => 1,4-Dihydroxy-2-naphthoate. Reaction R07262. No gene is listed for this step.
(8) 1,4-Dihydroxy-2-naphthoate + all-trans-Polyprenyl diphosphate => Demethylmenaquinol. all-trans-Polyprenyl diphosphate + 1,4-Dihydroxy-2-naphthoate <=> Demethylmenaquinol + Diphosphate + CO2 (R10757, EC 2.5.1.74). Catalysed by 1,4-dihydroxy-2-naphthoate polyprenyltransferase: Rxyl_1967.
(9) Demethylmenaquinol => Menaquinol. Demethylmenaquinol + S-Adenosyl-L-methionine <=> Menaquinol + S-Adenosyl-L-homocysteine (R09736, EC 2.1.1.163). Catalysed by demethylmenaquinone methyltransferase / 2-methoxy-6-polyprenyl-1,4-benzoquinol methylase: Rxyl_1973.

[Reaction sequence 11 (genes listed for only part of it)]
(1) Uroporphyrinogen III => Precorrin 2. Reaction R03194 (Rxyl_1977), as in step 1 of reaction sequence 8.
(2) Precorrin 2 => Precorrin 3A. S-Adenosyl-L-methionine + Precorrin 2 <=> S-Adenosyl-L-homocysteine + Precorrin 3A + H+ (R03948, EC 2.1.1.130). Catalysed by precorrin-2/cobalt-factor-2 C20-methyltransferase: Rxyl_0639.
(3) Precorrin 3A => Precorrin 3B. Reaction R05217. No gene is listed for this step.
(4) Precorrin 3B => Precorrin 4. S-Adenosyl-L-methionine + Precorrin 3B <=> S-Adenosyl-L-homocysteine + Precorrin 4 (R05180, EC 2.1.1.131). Catalysed by cobalt-precorrin 5A hydrolase / cobalt-factor III methyltransferase / precorrin-3B C17-methyltransferase: Rxyl_0643.
(5) Precorrin 4 => Precorrin 5. S-Adenosyl-L-methionine + Precorrin 4 <=> S-Adenosyl-L-homocysteine + Precorrin 5 (R05181, EC 2.1.1.133). Catalysed by precorrin-4/cobalt-precorrin-4 C11-methyltransferase: Rxyl_0640.
(6) Precorrin 5 => Precorrin 6X. Reaction R05219. No gene is listed for this step.
(7) Precorrin 6X => Precorrin 6Y. Reaction R05150. No gene is listed for this step.
(8) Precorrin 6Y => Precorrin 8X. 2 S-Adenosyl-L-methionine + Precorrin 6Y <=> 2 S-Adenosyl-L-homocysteine + Precorrin 8X + CO2 (R05149, EC 2.1.1.132). Catalysed by precorrin-6B C5,15-methyltransferase / cobalt-precorrin-6B C5,C15-methyltransferase: Rxyl_0642.
(9) Precorrin 8X <=> Hydrogenobyrinate (R05177, EC 5.4.99.61). Catalysed by precorrin-8X/cobalt-precorrin-8 methylmutase: Rxyl_0645.
(10) Hydrogenobyrinate => Hydrogenobyrinate a,c diamide. Hydrogenobyrinate + 2 L-Glutamine + 2 ATP + 2 H2O <=> Hydrogenobyrinate a,c diamide + 2 Orthophosphate + 2 L-Glutamate + 2 ADP (R05224, EC 6.3.5.9). Catalysed by cobyrinic acid a,c-diamide synthase: Rxyl_0638.
(11) Hydrogenobyrinate a,c diamide => Cob(II)yrinate a,c diamide. Hydrogenobyrinate a,c diamide + Cobalt ion + ATP + H2O <=> Cob(II)yrinate a,c diamide + Orthophosphate + ADP + H+ (R05227, EC 6.6.1.2). Catalysed by cobaltochelatase CobN: Rxyl_0635.

[Reaction sequence 12]
(1) L-Glutamyl-tRNA(Glu) => (S)-4-Amino-5-oxopentanoate. L-Glutamyl-tRNA(Glu) + NADPH + H+ <=> (S)-4-Amino-5-oxopentanoate + tRNA(Glu) + NADP+ (R04109, EC 1.2.1.70). Catalysed by glutamyl-tRNA reductase: Rxyl_1979.
(2) (S)-4-Amino-5-oxopentanoate => 5-Aminolevulinate. 5-Aminolevulinate <=> (S)-4-Amino-5-oxopentanoate (R02272, EC 5.4.3.8). Catalysed by glutamate-1-semialdehyde 2,1-aminomutase: Rxyl_1975.
(3) 5-Aminolevulinate => Porphobilinogen. 2 5-Aminolevulinate <=> Porphobilinogen + 2 H2O (R00036, EC 4.2.1.24). Catalysed by porphobilinogen synthase: Rxyl_1976.

Name of this pathway: Biosynthesis of cofactors - Rubrobacter xylanophilus
KEGG pathway rxy01240
Class: Pathway map
